Folate biosynthesis in Methylobacterium populi BJ001
Subsystem of EMBL GEMs Methylobacterium populi BJ001, a genome-scale metabolic model of Methylobacterium populi BJ001. It holds 3 reactions and 3 genes.
The model file names no subsystems; reactions are grouped by the subsystem or pathway that their identifiers have in BiGG, VMH, KEGG or MetaCyc, so a group may be only a fragment of its pathway.

reaction | equation | compartment | EC | gene rule | PMID
DHNPA_1: Dihydroneopterin aldolase | Dihydroneopterin → Glycolaldehyde + 2 Amino 4 hydroxy 6 hydroxymethyl 7 8 dihydropteridine | cytosol | - | folB | -
DHPS: Dihydropteroate synthase | 4-Aminobenzoate + 2 Amino 4 hydroxy 6 hydroxymethyl 7 8 dihydropteridine → Dihydropteroate + H2O | cytosol | - | folP | -
PABB | Chorismate + Ammonium → 4-amino-4-deoxychorismate + H2O | cytosol | 2.6.1.85 | pabB | -

Genes: folB, folP, pabB